A KEGG organism pathway
Organism: Xanthomonas citri pv. citri UI7 (Prokaryotes > Bacteria > other Gammaproteobacteria > Xanthomonas)
The steps and any description are KEGG's general ones. This genome's genes are matched to them by orthology.

Reactions:
2,3-Dihydroxybenzoate => Enterochelin. 6 ATP + 3 2,3-Dihydroxybenzoate + 3 L-Serine <=> Enterochelin + 6 AMP + 6 Diphosphate (R07644, EC 6.3.2.14). Catalysed by L-serine---[L-seryl-carrier protein] ligase: J159_04073.

The pathway described above: Biosynthesis of siderophore group nonribosomal peptides - Xanthomonas citri pv. citri UI7
KEGG pathway xcu01053
Class: Metabolism > Metabolism of terpenoids and polyketides
